Pyruvate metabolism in an organism or community that the file does not name
Subsystem of bin23.mdl (vicru93/Community-scale-metabolic-modelling-in-AD), a genome-scale metabolic model of an organism or community that the file does not name. It holds 3 reactions and 5 genes.
The model file names no subsystems; reactions are grouped by the subsystem or pathway that their identifiers have in BiGG, VMH, KEGG or MetaCyc, so a group may be only a fragment of its pathway.

1. oxaloacetate carboxy-lyase (pyruvate-forming), EC 4.1.1.3, 1.1.1.40, 1.1.1.38, 4.1.1.112
   Oxaloacetate + H+ → CO2 + Pyruvate  (cytosol)
   Genes: PetrimonasSp_IBARAKI.CDS.788_mRNA and PetrimonasSp_IBARAKI.CDS.789 and PetrimonasSp_IBARAKI.CDS.788

2. (S)-Malate:NADP+ oxidoreductase(oxaloacetate-decarboxylating), EC 1.1.1.40
   NADP + L-Malate → NADPH + CO2 + Pyruvate  (cytosol)
   Genes: PetrimonasSp_IBARAKI.CDS.1174 and PetrimonasSp_IBARAKI.CDS.1174_mRNA

3. acetaldehyde:pyrroloquinoline-quinone oxidoreductase, EC 1.2.99.3
   Pyrroloquinoline-quinone + H2O + Acetaldehyde → PQQH2 + Acetate + H+  (cytosol)

Genes: PetrimonasSp_IBARAKI.CDS.788_mRNA, PetrimonasSp_IBARAKI.CDS.789, PetrimonasSp_IBARAKI.CDS.788, PetrimonasSp_IBARAKI.CDS.1174, PetrimonasSp_IBARAKI.CDS.1174_mRNA